BP (cumbof/muODE): preQ0 biosynthesis
Organism: an organism or community that the file does not name
5 reactions and 1 gene.

1. GTP 7,8-8,9-dihydrolase (rxn00299_c0), EC 3.5.4.16
   H2O + GTP => 2 H+ + Formate + 7,8-Dihydroneopterin 3'-triphosphate  (cytosol)
   Genes: ABXX02000001_1_186

2. formamidopyrimidine nucleoside triphosphate amidohydrolase (rxn03419_c0), EC 3.5.4.16
   H2O + Formamidopyrimidine nucleoside triphosphate <=> H+ + Formate + 2,5-Diaminopyrimidine nucleoside triphosphate  (cytosol)
   Genes: ABXX02000001_1_186

3. 2,5-Diaminopyrimidine nucleoside triphosphate mutase (rxn03421_c0), EC 3.5.4.16
   2,5-Diaminopyrimidine nucleoside triphosphate <=> 2,5-Diamino-6-(5'-triphosphoryl-3',4'-trihydroxy-2'-oxopentyl)- amino-4-oxopyrimidine  (cytosol)
   Genes: ABXX02000001_1_186

4. 2-Amino-4-hydroxy-6-(erythro-1,2,3-trihydroxypropyl) dihydropteridine triphosphate hydrolase (rxn03174_c0), EC 3.5.4.16
   2,5-Diamino-6-(5'-triphosphoryl-3',4'-trihydroxy-2'-oxopentyl)- amino-4-oxopyrimidine => H2O + 7,8-Dihydroneopterin 3'-triphosphate  (cytosol)
   Genes: ABXX02000001_1_186

5. GTP 8,9-hydrolase (rxn00302_c0), EC 3.5.4.16
   H2O + GTP => H+ + Formamidopyrimidine nucleoside triphosphate  (cytosol)
   Genes: ABXX02000001_1_186